One subsystem of manualGapfilling (sysbiolux/ISB705MetabolicNetworkModeling), a genome-scale metabolic model of Arabidopsis thaliana: 23 reactions and 51 genes.

1. pyruvate dehydrogenase E1 component alpha subunit, mitochondrial, putative
   CoA_m + NAD+ + Pyruvate_m => Acetyl-CoA + CO2_m + NADH  (unknownCompartment5)
   Genes: PDH-E1 ALPHA or IAR4 or PDH-E1 BETA or E1 ALPHA or AT2G34590 or MAB1 or EMB3003 or mtLPD1 or AT1G54220 or AT3G13930 or LPD1 or mtLPD2 or LTA3 or AT4G16155
   Note: GENE_LIST: AT1G01090 AT1G24180 AT1G30120 AT1G34430 AT1G48030 AT1G54220 AT1G59900 AT2G34590 AT3G13930 AT3G16950 AT3G17240 AT3G52200 AT4G16155 AT5G50850
Gene Name:
Enzyme Name: dihydrolipoamide S-acetyltransferase, putative dihydrolipoamide dehydrogenase 1, mitochondrial / lipoamide dehydrogenase 1 (MTLPD1) pyruvate dehydrogenase E1 component alpha subunit, mitochondrial, putative
EC: 1.2.4.1 1.8.1.4 2.3.1.12

2. malate oxidoreductase, putative
   (S)-Malate_c + NAD+ => CO2_c + NADH + Pyruvate_c  (unknownCompartment3)
   Note: GENE_LIST:
Gene Name:
Enzyme Name: malate oxidoreductase, putative
EC: 1.1.1.38 4.1.1.3

3. phosphoenolpyruvate carboxylase, putative / PEP carboxylase, putative (PPC1)
   CO2_c + H2O_c + Phosphoenolpyruvate_c <=> Orthophosphate_c + Oxaloacetate_c  (unknownCompartment3)
   Genes: PPC1 or PPC4 or PPC2 or PPC3
   Note: GENE_LIST: AT1G53310 AT1G68750 AT2G42600 AT3G14940
Gene Name:
Enzyme Name: phosphoenolpyruvate carboxylase, putative / PEP carboxylase, putative (PPC1)
EC: 4.1.1.31

4. phosphoenolpyruvate carboxykinase [ATP], putative / PEP carboxykinase, putative / PEPCK, putative
   ATP_c + Oxaloacetate_c => ADP_c + CO2_c + Phosphoenolpyruvate_c  (unknownCompartment3)
   Genes: PCK1 or PCK2
   Note: GENE_LIST: AT4G37870 AT5G65690
Gene Name:
Enzyme Name: phosphoenolpyruvate carboxykinase [ATP], putative / PEP carboxykinase, putative / PEPCK, putative
EC: 4.1.1.49

5. pyruvate kinase, putative
   ADP_c + Phosphoenolpyruvate_c => ATP_c + Pyruvate_c  (unknownCompartment3)
   Genes: PKp3 or AT3G04050 or AT3G25960 or AT3G49160 or AT3G52990 or AT3G55650 or AT3G55810 or AT4G26390 or AT5G08570 or PKP-BETA1 or AT5G56350 or AT5G63680
   Note: GENE_LIST: AT1G32440 AT3G04050 AT3G25960 AT3G49160 AT3G52990 AT3G55650 AT3G55810 AT4G26390 AT5G08570 AT5G52920 AT5G56350 AT5G63680
Gene Name:
Enzyme Name: pyruvate kinase, putative
EC: 2.7.1.40

6. acetyl-CoA carboxylase 1 (ACC1)
   ATP_c + Acetyl-CoA + HCO3- => ADP_c + Malonyl-CoA + Orthophosphate_c  (unknownCompartment3)
   Genes: ACC1 or CAC3
   Note: GENE_LIST: AT1G36160 AT2G38040
Gene Name:
Enzyme Name: acetyl-CoA carboxylase 1 (ACC1) acetyl-CoA carboxylase 2 (ACC2)
EC: 6.4.1.2

7. pyruvate carboxylase
   ATP_c + HCO3- + Pyruvate_c => ADP_c + Orthophosphate_c + Oxaloacetate_c  (unknownCompartment3)
   Note: GENE_LIST:
Gene Name:
Enzyme Name: pyruvate carboxylase
EC: 6.4.1.1

8. malate dehydrogenase, cytosolic, putative
   (S)-Malate_c + NAD+ <=> H+_c + NADH + Oxaloacetate_c  (unknownCompartment3)
   Genes: c-NAD-MDH1 or mMDH1 or PMDH1 or mMDH2 or MDH or PMDH2 or c-NAD-MDH2 or c-NAD-MDH3 or AT5G58330
   Note: GENE_LIST: AT1G04410 AT1G53240 AT2G22780 AT3G15020 AT3G47520 AT5G09660 AT5G43330 AT5G56720 AT5G58330
Gene Name:
Enzyme Name: malate dehydrogenase, cytosolic, putative
EC: 1.1.1.37

9. acetyl-CoA synthetase (acetate-CoA ligase), putative
   ATP_m + Acetate_m => Acetyl adenylate + Pyrophosphate_m  (unknownCompartment5)
   Genes: ACS
   Note: GENE_LIST: AT5G36880
Gene Name:
Enzyme Name: acetyl-CoA synthetase (acetate-CoA ligase), putative
EC: 6.2.1.1

10. acetyl-CoA synthetase (acetate-CoA ligase), putative
   Acetyl adenylate + CoA_m => AMP_m + Acetyl-CoA  (unknownCompartment5)
   Genes: ACS
   Note: GENE_LIST: AT5G36880
Gene Name:
Enzyme Name: acetyl-CoA synthetase (acetate-CoA ligase), putative
EC: 6.2.1.1

11. aldehyde dehydrogenase, mitochondrial (ALDH3)
   Acetaldehyde + H2O_c + NAD+ => Acetate_c + H+_c + NADH  (unknownCompartment3)
   Note: GENE_LIST:
Gene Name:
Enzyme Name: aldehyde dehydrogenase, mitochondrial (ALDH3)
EC: 1.2.1.5

12. 2-isopropylmalate synthase, putative
   3-Methyl-2-oxobutanoic acid + Acetyl-CoA + H2O_c => (2S)-2-Isopropylmalate + CoA_c  (unknownCompartment3)
   Genes: MAML-4 or IMS1 or MAM1 or IMS2
   Note: GENE_LIST: AT1G18500 AT1G74040 AT5G23010 AT5G23020
Gene Name:
Enzyme Name: 2-isopropylmalate synthase, putative
EC: 2.3.3.13

13. pyruvate kinase, putative
   ADP_p + Phosphoenolpyruvate_p => ATP_p + Pyruvate_p  (unknownCompartment6)
   Genes: PKp3 or AT3G04050 or AT3G25960 or AT3G49160 or AT3G52990 or AT3G55650 or AT3G55810 or AT4G26390 or AT5G08570 or PKP-BETA1 or AT5G56350 or AT5G63680
   Note: GENE_LIST: AT1G32440 AT3G04050 AT3G25960 AT3G49160 AT3G52990 AT3G55650 AT3G55810 AT4G26390 AT5G08570 AT5G52920 AT5G56350 AT5G63680
Gene Name:
Enzyme Name: pyruvate kinase, putative
EC: 2.7.1.40

14. acetyl-CoA carboxylase 1 (ACC1)
   ATP_p + Acetyl-CoA + HCO3- => ADP_p + Malonyl-CoA + Orthophosphate_p  (unknownCompartment6)
   Genes: ACC1 or CAC3
   Note: GENE_LIST: AT1G36160 AT2G38040
Gene Name:
Enzyme Name: acetyl-CoA carboxylase 1 (ACC1)
EC: 6.4.1.2

15. pyruvate dehydrogenase E1 component alpha subunit, chloroplast
   CoA + NAD+ + Pyruvate_p => Acetyl-CoA + CO2_p + NADH  (unknownCompartment6)
   Genes: EMB3003 or mtLPD1 or AT1G54220 or AT3G13930 or LPD1 or mtLPD2 or LTA3 or AT4G16155
   Note: GENE_LIST: AT1G34430 AT1G48030 AT1G54220 AT3G13930 AT3G16950 AT3G17240 AT3G52200 AT4G16155
Gene Name:
Enzyme Name: pyruvate dehydrogenase E1 component alpha subunit, chloroplast
EC: 1.8.1.4 2.3.1.12

16. malate oxidoreductase, putative
   (S)-Malate_p + NADP+ => CO2_p + NADPH + Pyruvate_p  (unknownCompartment6)
   Genes: NAD-ME2
   Note: GENE_LIST: AT4G00570
Gene Name:
Enzyme Name: malate oxidoreductase, putative
EC: 1.1.1.38 1.1.1.39 4.1.1.3

17. acetyl-CoA C-acyltransferase, putative / 3-ketoacyl-CoA thiolase, putative
   Acetoacetyl-CoA + CoA_x => 2 Acetyl-CoA  (unknownCompartment8)
   Genes: ACAT2
   Note: GENE_LIST: AT5G48230
Gene Name:
Enzyme Name: acetyl-CoA C-acyltransferase, putative / 3-ketoacyl-CoA thiolase, putative
EC: 2.3.1.9

18. malate synthase, putative
   Acetyl-CoA + Glyoxylate + H2O_x <=> (S)-Malate_x + CoA_x  (unknownCompartment8)
   Genes: MLS
   Note: GENE_LIST: AT5G03860
Gene Name:
Enzyme Name: malate synthase, putative
EC: 2.3.3.9

19. malate dehydrogenase, glyoxysomal, putative
   (S)-Malate_x + NAD+_x <=> H+_x + NADH_x + Oxaloacetate_x  (unknownCompartment8)
   Genes: c-NAD-MDH1 or mMDH1 or PMDH1 or mMDH2 or MDH or PMDH2 or c-NAD-MDH2 or c-NAD-MDH3 or AT5G58330
   Note: GENE_LIST: AT1G04410 AT1G53240 AT2G22780 AT3G15020 AT3G47520 AT5G09660 AT5G43330 AT5G56720 AT5G58330
Gene Name:
Enzyme Name: malate dehydrogenase, glyoxysomal, putative
EC: 1.1.1.37

20. malate dehydrogenase [NAD], mitochondrial
   (S)-Malate_m + NAD+ <=> H+_m + NADH + Oxaloacetate_m  (unknownCompartment5)
   Genes: c-NAD-MDH1 or mMDH1 or PMDH1 or mMDH2 or MDH or PMDH2 or c-NAD-MDH2 or c-NAD-MDH3 or AT5G58330
   Note: GENE_LIST: AT1G04410 AT1G53240 AT2G22780 AT3G15020 AT3G47520 AT5G09660 AT5G43330 AT5G56720 AT5G58330
Gene Name:
Enzyme Name: malate dehydrogenase [NAD], mitochondrial malate dehydrogenase, cytosolic, putative
EC: 1.1.1.37

21. malate dehydrogenase [NADP], chloroplast, putative
   H+_m + NADPH + Oxaloacetate_m <=> (S)-Malate_m + NADP+  (unknownCompartment5)
   Note: GENE_LIST:
Gene Name:
Enzyme Name: malate dehydrogenase [NADP], chloroplast, putative
EC: 1.1.1.82

22. malate dehydrogenase [NAD], chloroplast (MDH)
   H+_p + NADH + Oxaloacetate_p <=> (S)-Malate_p + NAD+  (unknownCompartment6)
   Genes: c-NAD-MDH1 or mMDH1 or PMDH1 or mMDH2 or MDH or PMDH2 or c-NAD-MDH2 or c-NAD-MDH3 or AT5G58330
   Note: GENE_LIST: AT1G04410 AT1G53240 AT2G22780 AT3G15020 AT3G47520 AT5G09660 AT5G43330 AT5G56720 AT5G58330
Gene Name:
Enzyme Name: malate dehydrogenase [NAD], chloroplast (MDH)
EC: 1.1.1.37

23. malate dehydrogenase [NADP], chloroplast, putative
   (S)-Malate_p + NADP+ <=> H+_p + NADPH + Oxaloacetate_p  (unknownCompartment6)
   Note: GENE_LIST:
Gene Name:
Enzyme Name: malate dehydrogenase [NADP], chloroplast, putative
EC: 1.1.1.82

Subsystem: Pyruvate metabolism